model (nauvalrajwaa/GSMM_builder): Murein Biosynthesis
Organism: Escherichia coli str. K-12 substr. MG1655
15 reactions and 20 genes.
The model file names no subsystems; reactions are grouped by the subsystem or pathway that their identifiers have in BiGG, VMH, KEGG or MetaCyc, so a group may be only a fragment of its pathway.

1. Murein polymerizing transglycosylase (MPTG)
   2 Undecaprenyl-diphospho-N-acetylmuramoyl-(N-acetylglucosamine)-L-ala-D-glu-meso-2,6-diaminopimeloyl-D-ala-D-ala [cytosol] => 2 H+ [cytosol] + Two linked disacharide pentapeptide murein units (uncrosslinked, middle of chain) [periplasm] + 2 Undecaprenyl diphosphate [cytosol]
   Genes: mrcB [b0149] or mrdB [b0634] or murJ [b1069] or mrcA [b3396] or (mrcB [b0149] and murJ [b1069]) or (murJ [b1069] and pbpC [b2519]) or (murJ [b1069] and mrcA [b3396]) or (ftsW [b0089] and mrcB [b0149] and murJ [b1069]) or (ftsW [b0089] and murJ [b1069] and pbpC [b2519]) or (ftsW [b0089] and murJ [b1069] and mtgA [b3208]) or (ftsW [b0089] and murJ [b1069] and mrcA [b3396])
   MetaNetX MNXR143249

2. Murein crosslinking transpeptidase 1A:(A2pm->D-ala) (periplasm) (MCTP1App)
   Two linked disacharide pentapeptide murein units (uncrosslinked, middle of chain) => D-Alanine + Two disacharide linked murein units, pentapeptide crosslinked tetrapeptide (A2pm->D-ala) (middle of chain)  (periplasm)
   Genes: ftsI [b0084] or mrcB [b0149] or mrdA [b0635] or mrcA [b3396] or (ftsI [b0084] and mrcB [b0149] and mrdA [b0635]) or (ftsI [b0084] and mrdA [b0635] and mrcA [b3396])
   MetaNetX MNXR101426

3. Murein D,D-carboxypeptidase (murein5px4p) (periplasm) (MDDCP1pp), EC 3.4.16.4
   H2O + Two disacharide linked murein units, pentapeptide crosslinked tetrapeptide (A2pm->D-ala) (middle of chain) => D-Alanine + Two disacharide linked murein units, tetrapeptide corsslinked tetrapeptide (A2pm->D-ala) (middle of chain)  (periplasm)
   Genes: ampH [b0376] or dacA [b0632] or dacC [b0839] or dacD [b2010] or yfeW [b2430] or dacB [b3182]
   MetaNetX MNXR143206

4. Murein L,D-carboxypeptidase (murein5px4p) (periplasm) (MLDCP1App), EC 3.4.17.13
   H2O + Two disacharide linked murein units, pentapeptide crosslinked tetrapeptide (A2pm->D-ala) (middle of chain) => D-Alanyl-D-alanine + Two disacharide linked murein units, tripeptide crosslinked tetrapeptide (A2pm->D-ala) (middle of chain)  (periplasm)
   Genes: ldtB [b0819] or ldtD [b0925] or ldtC [b1113] or ldtE [b1678] or ldtA [b1990]
   MetaNetX MNXR143237

5. Murein crosslinking transpeptidase 1B:(A2pm->A2pm) (periplasm) (MCTP1Bpp)
   Two linked disacharide pentapeptide murein units (uncrosslinked, middle of chain) => D-Alanyl-D-alanine + Two disacharide linked murein units, pentapeptide corsslinked tripeptide (A2pm->A2pm) (middle of chain)  (periplasm)
   Genes: mrcB [b0149] or ldtD [b0925] or ldtE [b1678] or mrcA [b3396]
   MetaNetX MNXR143204

6. Murein L,D-carboxypeptidase (murein5px3p) (periplasm) (MLDCP3App), EC 3.4.17.13
   H2O + Two disacharide linked murein units, pentapeptide corsslinked tripeptide (A2pm->A2pm) (middle of chain) => D-Alanyl-D-alanine + Two disacharide linked murein units, tripeptide crosslinked tripeptide (A2pm->A2pm) (middle of chain)  (periplasm)
   Genes: ldtB [b0819] or ldtD [b0925] or ldtC [b1113] or ldtE [b1678] or ldtA [b1990]
   MetaNetX MNXR143241

7. Murein D,D-carboxypeptidase (murein5p5p) (periplasm) (MDDCP3pp), EC 3.4.16.4
   H2O + Two linked disacharide pentapeptide murein units (uncrosslinked, middle of chain) => D-Alanine + Two linked disacharide pentapeptide and tetrapeptide murein units (uncrosslinked, middle of chain)  (periplasm)
   Genes: ampH [b0376] or dacA [b0632] or dacC [b0839] or dacD [b2010] or yfeW [b2430] or dacB [b3182]
   MetaNetX MNXR101431

8. Murein D,D-carboxypeptidase (murein5p4p) (periplasm) (MDDCP4pp), EC 3.4.16.4
   H2O + Two linked disacharide pentapeptide and tetrapeptide murein units (uncrosslinked, middle of chain) => D-Alanine + Two linked disacharide tetrapeptide murein units (uncrosslinked, middle of chain)  (periplasm)
   Genes: ampH [b0376] or dacA [b0632] or dacC [b0839] or dacD [b2010] or yfeW [b2430] or dacB [b3182]
   MetaNetX MNXR143208

9. Murein L,D-carboxypeptidase (murein4p4p) (periplasm) (MLDCP1Bpp), EC 3.4.17.13
   H2O + Two linked disacharide tetrapeptide murein units (uncrosslinked, middle of chain) => D-Alanine + Two linked disacharide tetrapeptide and tripeptide murein units (uncrosslinked, middle of chain)  (periplasm)
   Genes: ldtB [b0819] or ldtD [b0925] or ldtC [b1113] or ldtE [b1678] or ldtA [b1990]
   MetaNetX MNXR143238

10. Murein L,D-carboxypeptidase (murein4p3p) (periplasm) (MLDCP2Bpp), EC 3.4.17.13
   H2O + Two linked disacharide tetrapeptide and tripeptide murein units (uncrosslinked, middle of chain) => D-Alanine + Two linked disacharide tripeptide murein units (uncrosslinked, middle of chain)  (periplasm)
   Genes: ldtB [b0819] or ldtD [b0925] or ldtC [b1113] or ldtE [b1678] or ldtA [b1990]
   MetaNetX MNXR143240

11. Murein L,D-carboxypeptidase (murein5p5p) (periplasm) (MLDCP2App), EC 3.4.17.13
   H2O + Two linked disacharide pentapeptide murein units (uncrosslinked, middle of chain) => D-Alanyl-D-alanine + Two linked disacharide pentapeptide and tripeptide murein units (uncrosslinked, middle of chain)  (periplasm)
   Genes: ldtB [b0819] or ldtD [b0925] or ldtC [b1113] or ldtE [b1678] or ldtA [b1990]
   MetaNetX MNXR143239

12. Murein D,D-carboxypeptidase (murein5p3p) (periplasm) (MDDCP5pp), EC 3.4.16.4
   H2O + Two linked disacharide pentapeptide and tripeptide murein units (uncrosslinked, middle of chain) => D-Alanine + Two linked disacharide tetrapeptide and tripeptide murein units (uncrosslinked, middle of chain)  (periplasm)
   Genes: ampH [b0376] or dacA [b0632] or dacC [b0839] or dacD [b2010] or yfeW [b2430] or dacB [b3182]
   MetaNetX MNXR143209

13. Murein polymerizing transglycosylase 2 (three linked units) (MPTG2)
   Two linked disacharide pentapeptide murein units (uncrosslinked, middle of chain) [periplasm] + Undecaprenyl-diphospho-N-acetylmuramoyl-(N-acetylglucosamine)-L-ala-D-glu-meso-2,6-diaminopimeloyl-D-ala-D-ala [cytosol] => H+ [cytosol] + Three linked disacharide pentapeptide murein units (uncrosslinked, middle of chain) [periplasm] + Undecaprenyl diphosphate [cytosol]
   Genes: mrcB [b0149] or mrdB [b0634] or murJ [b1069] or mrcA [b3396] or (mrcB [b0149] and murJ [b1069]) or (murJ [b1069] and pbpC [b2519]) or (murJ [b1069] and mrcA [b3396]) or (ftsW [b0089] and mrcB [b0149] and murJ [b1069]) or (ftsW [b0089] and murJ [b1069] and pbpC [b2519]) or (ftsW [b0089] and murJ [b1069] and mtgA [b3208]) or (ftsW [b0089] and murJ [b1069] and mrcA [b3396])
   MetaNetX MNXR143250

14. Murein crosslinking transpeptidase 1A:(A2pm->D-ala) (periplasm) (MCTP2App)
   Three linked disacharide pentapeptide murein units (uncrosslinked, middle of chain) => 2 D-Alanine + Three disacharide linked murein units (pentapeptide crosslinked tetrapeptide (A2pm->D-ala) tetrapeptide corsslinked tetrapeptide (A2pm->D-ala)) (middle of chain)  (periplasm)
   Genes: ftsI [b0084] or mrcB [b0149] or mrdA [b0635] or mrcA [b3396] or (ftsI [b0084] and mrcB [b0149] and mrdA [b0635]) or (ftsI [b0084] and mrdA [b0635] and mrcA [b3396])
   MetaNetX MNXR143205

15. Murein D,D-carboxypeptidase (murein5px4px4p) (periplasm) (MDDCP2pp), EC 3.4.16.4
   H2O + Three disacharide linked murein units (pentapeptide crosslinked tetrapeptide (A2pm->D-ala) tetrapeptide corsslinked tetrapeptide (A2pm->D-ala)) (middle of chain) => D-Alanine + Three disacharide linked murein units (tetrapeptide crosslinked tetrapeptide (A2pm->D-ala) & tetrapeptide corsslinked tetrapeptide (A2pm->D-ala)) (middle of chain)  (periplasm)
   Genes: ampH [b0376] or dacA [b0632] or dacC [b0839] or dacD [b2010] or yfeW [b2430] or dacB [b3182]
   MetaNetX MNXR143207

Genes: ftsI, mrcB, mrdA, mrcA, ldtD, ldtE, ampH, dacA, dacC, dacD, yfeW, dacB, ldtB, ldtC, ldtA, mrdB, murJ, pbpC, ftsW, mtgA